Pathway: Shigellosis - Photorhabdus laumondii subsp. laumondii DSPV002N
KEGG pathway plum05131
Organism: Photorhabdus laumondii subsp. laumondii DSPV002N (Prokaryotes > Bacteria > Enterobacteria > Photorhabdus)
The steps and any description are KEGG's general ones. This genome's genes are matched to them by orthology.
Only part of this genome's gene assignments is listed here.
Class: Human Diseases > Infectious disease: bacterial

Shigellosis, or bacillary dysentery, is an intestinal infection caused by Shigella, a genus of enterobacteria. Shigella are potential food-borne pathogens that are capable of colonizing the intestinal epithelium by exploiting epithelial-cell functions and circumventing the host innate immune response. During basolateral entry into the host-cell cytoplasm, Shigella deliver a subset of effectors into the host cells through the type III secretion system. The effectors induce membrane ruffling through the stimulation of the Rac1-WAVE-Arp2/3 pathway, enabling bacterial entry into the epithelial cells. During multiplication within the cells, Shigella secrete another subset of effectors. VirG induces actin polymerization at one pole of the bacteria, allowing the bacteria to spread intracellularly and to infect adjacent cells. OspF, OspG and IpaH(9.8) downregulate the production of proinflammatory cytokines such as IL-8, helping bacteria circumvent the innate immune response.

Genes:
A4R40_09785: flagellin [K02406]
